# Biosynthesis of secondary metabolites - Roseibium aggregatum (part 2 of 3)
KEGG pathway ragg01110
Organism: Roseibium aggregatum (Prokaryotes > Bacteria > Alphaproteobacteria > Roseibium)
The steps and any description are KEGG's general ones. This genome's genes are matched to them by orthology.

Ornithine-ammonia cycle (module M00978, partly present)
2. L-Glutamine <=> Carbamoyl phosphate. 2 ATP + L-Glutamine + HCO3- + H2O <=> 2 ADP + Orthophosphate + L-Glutamate + Carbamoyl phosphate (R00575, EC 6.3.5.5). Catalysed by carbamoyl-phosphate synthase large subunit: carB (QUB73_08965), QUB73_29920; carbamoyl-phosphate synthase small subunit: carA (QUB73_08980).
3. Carbamoyl phosphate <=> L-Citrulline. Carbamoyl phosphate + L-Ornithine <=> Orthophosphate + L-Citrulline (R01398, EC 2.1.3.3). Catalysed by ornithine carbamoyltransferase: argF (QUB73_22290).
4. L-Citrulline <=> N-(L-Arginino)succinate. ATP + L-Citrulline + L-Aspartate <=> AMP + Diphosphate + N-(L-Arginino)succinate (R01954, EC 6.3.4.5). Catalysed by argininosuccinate synthase: QUB73_03680.
5. N-(L-Arginino)succinate <=> L-Arginine. N-(L-Arginino)succinate <=> Fumarate + L-Arginine (R01086, EC 4.3.2.1). Catalysed by argininosuccinate lyase: argH (QUB73_02110).
6. L-Arginine <=> CO2 + Ammonia. Reaction R13308. No gene is listed for this step.

Phenylalanine biosynthesis, chorismate => phenylpyruvate => phenylalanine (module M00024, partly present)
1. Chorismate <=> Prephenate (R01715, EC 5.4.99.5). Catalysed by chorismate mutase: QUB73_01885; chorismate mutase: aroQ (QUB73_11390).
2. Prephenate <=> Phenylpyruvate. Prephenate <=> Phenylpyruvate + H2O + CO2 (R01373, EC 4.2.1.51). Catalysed by prephenate dehydratase: QUB73_26210.
3. Phenylpyruvate <=> L-Phenylalanine. L-Phenylalanine + 2-Oxoglutarate <=> Phenylpyruvate + L-Glutamate (R00694, EC 2.6.1.1, 2.6.1.9). Catalysed by aspartate aminotransferase: QUB73_02855, QUB73_08900; histidinol-phosphate aminotransferase: hisC.

Pantothenate biosynthesis, valine/L-aspartate => pantothenate (module M00119, partly present)
1. L-Valine <=> 3-Methyl-2-oxobutanoic acid. Reaction R01214 (QUB73_08435, QUB73_12210), as in step 5 of module M00019.
2. 3-Methyl-2-oxobutanoic acid <=> 2-Dehydropantoate. 5,10-Methylenetetrahydrofolate + 3-Methyl-2-oxobutanoic acid + H2O <=> Tetrahydrofolate + 2-Dehydropantoate (R01226, EC 2.1.2.11). Catalysed by 3-methyl-2-oxobutanoate hydroxymethyltransferase: panB (QUB73_25190).
3. 2-Dehydropantoate <=> (R)-Pantoate. Reaction R02472. No gene is listed for this step.
4. New starting compound: L-Aspartate <=> beta-Alanine. Reaction R00489. No gene is listed for this step.
5. (R)-Pantoate + beta-Alanine <=> Pantothenate. ATP + (R)-Pantoate + beta-Alanine <=> AMP + Diphosphate + Pantothenate (R02473, EC 6.3.2.1). Catalysed by pantoate--beta-alanine ligase: panC (QUB73_25195).

C10-C20 isoprenoid biosynthesis, bacteria (module M00364, partly present)
1. Dimethylallyl diphosphate + Isopentenyl diphosphate <=> Geranyl diphosphate. Dimethylallyl diphosphate + Isopentenyl diphosphate <=> Diphosphate + Geranyl diphosphate (R01658, EC 2.5.1.1). Catalysed by farnesyl diphosphate synthase: QUB73_02405.
2. Geranyl diphosphate + Isopentenyl diphosphate <=> trans,trans-Farnesyl diphosphate. Geranyl diphosphate + Isopentenyl diphosphate <=> Diphosphate + trans,trans-Farnesyl diphosphate (R02003, EC 2.5.1.10). Catalysed by farnesyl diphosphate synthase: QUB73_02405.
3. trans,trans-Farnesyl diphosphate + Isopentenyl diphosphate <=> Geranylgeranyl diphosphate. Reaction R02061. No gene is listed for this step.

Further reactions
* Geranylgeranyl diphosphate <=> Prephytoene diphosphate. 2 Geranylgeranyl diphosphate <=> Diphosphate + Prephytoene diphosphate (R02065, EC 2.5.1.32). Catalysed by 15-cis-phytoene synthase: QUB73_15860.
* Prephytoene diphosphate <=> 15-cis-Phytoene. Prephytoene diphosphate <=> Diphosphate + 15-cis-Phytoene (R04218, EC 2.5.1.32). Catalysed by 15-cis-phytoene synthase: QUB73_15860.
* Acetyl-CoA <=> Acetoacetyl-CoA. 2 Acetyl-CoA <=> CoA + Acetoacetyl-CoA (R00238, EC 2.3.1.9). Catalysed by acetyl-CoA C-acetyltransferase: QUB73_00970, QUB73_02445, QUB73_22135, QUB73_24260, QUB73_29270.
* (S)-3-Hydroxy-3-methylglutaryl-CoA <=> (R)-Mevalonate. (R)-Mevalonate + CoA + 2 NAD+ <=> (S)-3-Hydroxy-3-methylglutaryl-CoA + 2 NADH + 2 H+ (R02081, EC 1.1.1.88). Catalysed by hydroxymethylglutaryl-CoA reductase: QUB73_03005.
* trans-Anhydromevalonate 5-phosphate <=> Isopentenyl phosphate. trans-Anhydromevalonate 5-phosphate <=> Isopentenyl phosphate + CO2 (R12895, EC 4.1.1.126). Catalysed by flavin prenyltransferase: QUB73_29065.
* (5S,6S)-6-Amino-5-hydroxycyclohexa-1,3-diene-1-carboxylate <=> (1R,6S)-6-Amino-5-oxocyclohex-2-ene-1-carboxylate (R09707, EC 5.3.3.17). Catalysed by trans-2,3-dihydro-3-hydroxyanthranilate isomerase: QUB73_10050.
* Chorismate <=> Isochorismate (R01717, EC 5.4.4.2). Catalysed by isochorismate synthase: QUB73_29525.
* 2-Phosphoglycolate <=> Glycolate. 2-Phosphoglycolate + H2O <=> Glycolate + Orthophosphate (R01334, EC 3.1.3.18). Catalysed by phosphoglycolate phosphatase: QUB73_11420, QUB73_13620, QUB73_13685, gph (QUB73_18365), gph (QUB73_19650).
* Glycolate + Oxygen <=> Glyoxylate + Hydrogen peroxide (R00475, EC 1.1.3.15). Catalysed by glycolate dehydrogenase FAD-linked subunit: QUB73_23765; glycolate dehydrogenase FAD-binding subunit: glcE (QUB73_23760); glycolate dehydrogenase iron-sulfur subunit: glcF (QUB73_23745).
* Glyoxylate + L-Glutamate <=> 2-Oxoglutarate + Glycine. Glycine + 2-Oxoglutarate <=> Glyoxylate + L-Glutamate (R00372, EC 2.6.1.44). Catalysed by alanine-glyoxylate transaminase / serine-glyoxylate transaminase / serine-pyruvate transaminase: QUB73_00430.
* Glycine <=> L-Serine. 5,10-Methylenetetrahydrofolate + Glycine + H2O <=> Tetrahydrofolate + L-Serine (R00945, EC 2.1.2.1). Catalysed by glycine hydroxymethyltransferase: glyA (QUB73_18810), QUB73_21970.
* L-Serine + Glyoxylate <=> Hydroxypyruvate + Glycine (R00588, EC 2.6.1.45). Catalysed by alanine-glyoxylate transaminase / serine-glyoxylate transaminase / serine-pyruvate transaminase: QUB73_00430.
* Hydroxypyruvate <=> D-Glycerate. D-Glycerate + NAD+ <=> Hydroxypyruvate + NADH + H+ (R01388, EC 1.1.1.26). Catalysed by glyoxylate reductase: QUB73_01740.
* Glycine <=> Ammonia. Glycine + Tetrahydrofolate + NAD+ <=> 5,10-Methylenetetrahydrofolate + Ammonia + CO2 + NADH + H+ (R01221, EC 1.4.1.27). Catalysed by glycine cleavage system P protein (glycine dehydrogenase) subunit 1: gcvPA (QUB73_23255); glycine cleavage system P protein (glycine dehydrogenase) subunit 2: gcvPB (QUB73_23250); dihydrolipoyl dehydrogenase: lpdA (QUB73_15125), lpdA (QUB73_25940); glycine cleavage system T protein (aminomethyltransferase): gcvT (QUB73_23270); glycine cleavage system H protein: gcvH (QUB73_23265).
* Demethylmenaquinol <=> Menaquinol. Demethylmenaquinol + S-Adenosyl-L-methionine <=> Menaquinol + S-Adenosyl-L-homocysteine (R09736, EC 2.1.1.163). Catalysed by demethylmenaquinone methyltransferase / 2-methoxy-6-polyprenyl-1,4-benzoquinol methylase: ubiE.
* 2-Polyprenyl-6-methoxyphenol <=> 2-Methoxy-6-all-trans-polyprenyl-1,4-benzoquinol. 2-Polyprenyl-6-methoxyphenol + Oxygen <=> 2-Methoxy-6-all-trans-polyprenyl-1,4-benzoquinol + H2O (R12658, EC 1.14.13.-). Catalysed by 2-octaprenyl-6-methoxyphenol hydroxylase: QUB73_02025, QUB73_15490.
* D-Fructose 6-phosphate <=> D-Mannose 6-phosphate. D-Mannose 6-phosphate <=> D-Fructose 6-phosphate (R00772, EC 5.3.1.8). Catalysed by mannose-1-phosphate guanylyltransferase / mannose-6-phosphate isomerase: QUB73_18145; mannose-6-phosphate isomerase: QUB73_16950.
* D-Mannose 6-phosphate <=> D-Mannose 1-phosphate (R01818, EC 5.4.2.8). Catalysed by phosphomannomutase / phosphoglucomutase: QUB73_24810.
* D-Mannose 1-phosphate <=> GDP-mannose. GTP + D-Mannose 1-phosphate <=> Diphosphate + GDP-mannose (R00885, EC 2.7.7.13). Catalysed by mannose-1-phosphate guanylyltransferase / mannose-6-phosphate isomerase: QUB73_18145.
* L-Galactose <=> L-Galactono-1,4-lactone. L-Galactose + NAD+ <=> L-Galactono-1,4-lactone + NADH + H+ (R07675, EC 1.1.1.122). Catalysed by D-threo-aldose 1-dehydrogenase: QUB73_19520, QUB73_29330.
* Glycine <=> 5-Aminolevulinate. Succinyl-CoA + Glycine <=> 5-Aminolevulinate + CoA + CO2 (R00830, EC 2.3.1.37). Catalysed by 5-aminolevulinate synthase: hemA (QUB73_06565), hemA (QUB73_29240).
* Anthranilate <=> Anthraniloyl-CoA. ATP + Anthranilate + CoA <=> AMP + Diphosphate + Anthraniloyl-CoA (R00982, EC 6.2.1.32). Catalysed by 2-aminobenzoate-CoA ligase: QUB73_19345.
* Anthraniloyl-CoA <=> 2-Methylquinolin-4-ol. Anthraniloyl-CoA + 2 Malonyl-CoA <=> 2-Methylquinolin-4-ol + 3 CO2 + 3 CoA (R12049, EC 2.3.1.-). Catalysed by acyl carrier protein: QUB73_18025.
* Indoleglycerol phosphate <=> Indole. Indoleglycerol phosphate <=> Indole + D-Glyceraldehyde 3-phosphate (R02340, EC 4.2.1.20). Catalysed by tryptophan synthase alpha chain: trpA; tryptophan synthase beta chain: trpB.
* L-Methionine <=> S-Adenosyl-L-methionine. Orthophosphate + Diphosphate + S-Adenosyl-L-methionine <=> ATP + L-Methionine + H2O (R00177, EC 2.5.1.6). Catalysed by S-adenosylmethionine synthetase: metK (QUB73_09065), metK (QUB73_26475).
* L-4-Hydroxyphenylglycine + L-Arginine + L-Serine <=> Nocardicin G. 5 ATP + 3 L-4-Hydroxyphenylglycine + L-Arginine + L-Serine + H2O <=> 5 AMP + 5 Diphosphate + Nocardicin G + L-4-Hydroxyphenylglycyl-L-arginine (R10880). Catalysed by MbtH protein: QUB73_17255.
* L-Tryptophan <=> Tryptamine. L-Tryptophan <=> Tryptamine + CO2 (R00685, EC 4.1.1.105, 4.1.1.28). Catalysed by aromatic-L-amino-acid/L-tryptophan decarboxylase: QUB73_07650, QUB73_26225.
* L-Aspartate <=> (2S)-2-Nitrobutanedioate. L-Aspartate + 3 NADPH + 3 H+ + 3 Oxygen <=> (2S)-2-Nitrobutanedioate + 3 NADP+ + 4 H2O (R12907, EC 1.14.13.248). Catalysed by L-aspartate N-monooxygenase (nitrosuccinate-forming): QUB73_27990.
* L-Arogenate <=> L-Tyrosine. L-Arogenate + NAD+ <=> L-Tyrosine + CO2 + NADH + H+ (R00732, EC 1.3.1.43). Catalysed by cyclohexadieny/prephenate dehydrogenase: QUB73_02400.
* Siroheme <=> 12,18-Didecarboxysiroheme. Siroheme <=> 12,18-Didecarboxysiroheme + 2 CO2 (R12000, EC 4.1.1.111). Catalysed by siroheme decarboxylase: QUB73_29165, QUB73_29170, QUB73_29175.
* L-Arogenate <=> L-Phenylalanine. L-Arogenate <=> L-Phenylalanine + H2O + CO2 (R00691, EC 4.2.1.51). Catalysed by prephenate dehydratase: QUB73_26210.
* 3-Dehydroshikimate <=> 3,4-Dihydroxybenzoate. 3-Dehydroshikimate <=> 3,4-Dihydroxybenzoate + H2O (R01627, EC 4.2.1.118). Catalysed by 3-dehydroshikimate dehydratase: QUB73_09120.
* L-Glutamate + L-Cysteine => gamma-L-Glutamyl-L-cysteine. ATP + L-Glutamate + L-Cysteine <=> ADP + Orthophosphate + gamma-L-Glutamyl-L-cysteine (R00894, EC 6.3.2.2). Catalysed by glutamate---cysteine ligase: QUB73_23835.
* L-Histidine => Hercynine. L-Histidine + 3 S-Adenosyl-L-methionine + H+ <=> Hercynine + 3 S-Adenosyl-L-homocysteine (R01169, EC 2.1.1.44). Catalysed by L-histidine Nalpha-methyltransferase: egtD (QUB73_19165).
* trans,trans-Farnesyl diphosphate <=> di-trans,poly-cis-Undecaprenyl diphosphate. trans,trans-Farnesyl diphosphate + 8 Isopentenyl diphosphate <=> di-trans,poly-cis-Undecaprenyl diphosphate + 8 Diphosphate (R06447, EC 2.5.1.31). Catalysed by undecaprenyl diphosphate synthase: QUB73_14595.
* trans,trans-Farnesyl diphosphate <=> all-trans-Octaprenyl diphosphate. trans,trans-Farnesyl diphosphate + 5 Isopentenyl diphosphate <=> all-trans-Octaprenyl diphosphate + 5 Diphosphate (R09248, EC 2.5.1.90). Catalysed by octaprenyl-diphosphate synthase: QUB73_12515.
* Acyl-carrier protein + Malonyl-CoA <=> Malonyl-[acyl-carrier protein]. Malonyl-CoA + Acyl-carrier protein <=> CoA + Malonyl-[acyl-carrier protein] (R01626, EC 2.3.1.39). Catalysed by [acyl-carrier-protein] S-malonyltransferase: fabD (QUB73_18035).
* Acetyl-CoA <=> Malonyl-CoA. ATP + Acetyl-CoA + HCO3- <=> ADP + Orthophosphate + Malonyl-CoA (R00742, EC 6.4.1.2). Catalysed by acetyl-CoA carboxylase, biotin carboxylase subunit: accC (QUB73_14235); acetyl-CoA carboxylase carboxyl transferase subunit alpha: QUB73_03585; acetyl-CoA carboxylase carboxyl transferase subunit beta: accD (QUB73_01640); acetyl-CoA carboxylase biotin carboxyl carrier protein: accB (QUB73_14240).
* Acetaldehyde <=> Acetate. Acetaldehyde + NAD+ + H2O <=> Acetate + NADH + H+ (R00710, EC 1.2.1.3). Catalysed by aldehyde dehydrogenase (NAD+): QUB73_11595, QUB73_19415.
* Acetate <=> Acetyl-CoA. ATP + Acetate + CoA <=> AMP + Diphosphate + Acetyl-CoA (R00235, EC 6.2.1.1). Catalysed by acetyl-CoA synthetase: acs (QUB73_01935), QUB73_03510, QUB73_04080.
* cis-beta-D-Glucosyl-2-hydroxycinnamate <=> cis-2-Hydroxycinnamate. cis-beta-D-Glucosyl-2-hydroxycinnamate + H2O <=> cis-2-Hydroxycinnamate + D-Glucose (R04998, EC 3.2.1.21). Catalysed by beta-glucosidase: QUB73_09935.
* Acetaldehyde <=> Acetate. Acetaldehyde + NADP+ + H2O <=> Acetate + NADPH + H+ (R00711, EC 1.2.1.-). Catalysed by aldehyde dehydrogenase: QUB73_23175.
* Malonyl-CoA <=> Dodecanoyl-[acyl-carrier protein]. Malonyl-CoA + Acetyl-CoA <=> Dodecanoyl-[acyl-carrier protein] (R11671). Catalysed by 3-oxoacyl-[acyl-carrier protein] reductase: QUB73_10535, fabG (QUB73_18030), QUB73_19410, QUB73_19765, QUB73_28400; enoyl-[acyl-carrier protein] reductase I: fabI (QUB73_01730), fabI (QUB73_20705), fabI (QUB73_22625), QUB73_24220; [acyl-carrier-protein] S-malonyltransferase: fabD.
* 4-Hydroxybenzoyl-CoA <=> 4-Hydroxybenzoate. 4-Hydroxybenzoyl-CoA + H2O <=> 4-Hydroxybenzoate + CoA (R01301, EC 3.1.2.23). Catalysed by 4-hydroxybenzoyl-CoA thioesterase: QUB73_19315, QUB73_30225.
* L-Aspartate <=> Oxaloacetate. L-Aspartate + 2-Oxoglutarate <=> Oxaloacetate + L-Glutamate (R00355, EC 2.6.1.1). Catalysed by aspartate aminotransferase: QUB73_02855, QUB73_08900.
* Oxaloacetate <=> Phosphoenolpyruvate. ATP + Oxaloacetate <=> ADP + Phosphoenolpyruvate + CO2 (R00341, EC 4.1.1.49). Catalysed by phosphoenolpyruvate carboxykinase (ATP): QUB73_25830.
* Phosphoenolpyruvate + Glycerone <=> Pyruvate + Glycerone phosphate (R01012, EC 2.7.1.121). Catalysed by phosphoenolpyruvate---glycerone phosphotransferase subunit DhaK: QUB73_29040, dhaL (QUB73_29050).
* Pyruvate <=> Phosphoenolpyruvate. ATP + Pyruvate <=> ADP + Phosphoenolpyruvate (R00200, EC 2.7.1.40). Catalysed by pyruvate kinase: pyk (QUB73_05530).
* Pyruvate <=> Acetyl-CoA. Pyruvate + CoA + NAD+ <=> Acetyl-CoA + CO2 + NADH + H+ (R00209, EC 1.2.1.104). Catalysed by pyruvate dehydrogenase E1 component subunit alpha: pdhA (QUB73_15110); pyruvate dehydrogenase E1 component subunit beta: QUB73_15115; pyruvate dehydrogenase E1 component: QUB73_19530; dihydrolipoyl dehydrogenase: lpdA; pyruvate dehydrogenase E2 component (dihydrolipoyllysine-residue acetyltransferase): QUB73_15120, QUB73_21760, QUB73_28575.
* 4-Coumarate <=> 4-Hydroxystyrene. 4-Coumarate <=> 4-Hydroxystyrene + CO2 (R02952, EC 4.1.1.102). Catalysed by flavin prenyltransferase: QUB73_29065.
* Sinapyl alcohol <=> Syringyl lignin (R03919, EC 1.11.1.21). Catalysed by catalase-peroxidase: katG (QUB73_20710).
* 3,4-Dihydroxy-L-phenylalanine <=> Dopamine. 3,4-Dihydroxy-L-phenylalanine <=> Dopamine + CO2 (R02080, EC 4.1.1.28). Catalysed by aromatic-L-amino-acid/L-tryptophan decarboxylase: QUB73_07650, QUB73_26225.
* L-Tyrosine <=> 3,4-Dihydroxy-L-phenylalanine. L-Tyrosine + Oxygen <=> 3,4-Dihydroxy-L-phenylalanine + H2O (R00731, EC 1.14.18.1). Catalysed by tyrosinase: QUB73_14050.
* L-Tyrosine <=> 3-(4-Hydroxyphenyl)pyruvate. L-Tyrosine + 2-Oxoglutarate <=> 3-(4-Hydroxyphenyl)pyruvate + L-Glutamate (R00734, EC 2.6.1.1, 2.6.1.9). Catalysed by aspartate aminotransferase: QUB73_02855, QUB73_08900; histidinol-phosphate aminotransferase: hisC.
* L-Tyrosine <=> Tyramine. L-Tyrosine <=> Tyramine + CO2 (R00736, EC 4.1.1.28). Catalysed by aromatic-L-amino-acid/L-tryptophan decarboxylase: QUB73_07650, QUB73_26225.
* Tyramine <=> Dopamine. Tyramine + Oxygen + NADH + H+ <=> Dopamine + NAD+ + H2O (R02383, EC 1.14.18.1). Catalysed by tyrosinase: QUB73_14050.
* Coniferyl alcohol <=> Guaiacyl lignin (R02596, EC 1.11.1.21). Catalysed by catalase-peroxidase: katG.
* 4-Coumaryl alcohol <=> p-Hydroxyphenyl lignin (R04007, EC 1.11.1.21). Catalysed by catalase-peroxidase: katG.
* Dimethylallyl diphosphate <=> tRNA containing 6-isopentenyladenosine. Dimethylallyl diphosphate + tRNA adenine <=> Diphosphate + tRNA containing 6-isopentenyladenosine (R01122, EC 2.5.1.75). Catalysed by tRNA dimethylallyltransferase: miaA (QUB73_09985).
* Dimethylallyl diphosphate <=> 1-Hydroxy-2-methyl-2-butenyl 4-diphosphate. Dimethylallyl diphosphate + 2 Oxidized ferredoxin + H2O <=> 1-Hydroxy-2-methyl-2-butenyl 4-diphosphate + 2 Reduced ferredoxin + 2 H+ (R08210, EC 1.17.7.4). Catalysed by 4-hydroxy-3-methylbut-2-en-1-yl diphosphate reductase: ispH.
* Menaquinone <=> Menaquinol. Menaquinone + H+ + NADH <=> Menaquinol + NAD+ (R02964, EC 1.6.5.2). Catalysed by NAD(P)H dehydrogenase (quinone): QUB73_10840, QUB73_12440; NAD(P)H dehydrogenase (quinone): QUB73_04265; NAD(P)H dehydrogenase (quinone): QUB73_12305.
* Isochorismate <=> (2S,3S)-2,3-Dihydro-2,3-dihydroxybenzoate. Isochorismate + H2O <=> (2S,3S)-2,3-Dihydro-2,3-dihydroxybenzoate + Pyruvate (R03037, EC 3.3.2.1). Catalysed by bifunctional isochorismate lyase / aryl carrier protein: QUB73_29535.
* (2S,3S)-2,3-Dihydro-2,3-dihydroxybenzoate <=> 2,3-Dihydroxybenzoate. (2S,3S)-2,3-Dihydro-2,3-dihydroxybenzoate + NAD+ <=> 2,3-Dihydroxybenzoate + NADH + H+ (R01505, EC 1.3.1.28). Catalysed by 2,3-dihydro-2,3-dihydroxybenzoate dehydrogenase: dhbA (QUB73_29540).
* 2,3-Dihydroxybenzoate <=> Enterochelin. 6 ATP + 3 2,3-Dihydroxybenzoate + 3 L-Serine <=> Enterochelin + 6 AMP + 6 Diphosphate (R07644, EC 6.3.2.14). Catalysed by bifunctional isochorismate lyase / aryl carrier protein: QUB73_29535; 2,3-dihydroxybenzoate---[aryl-carrier protein] ligase: QUB73_29530; L-serine---[L-seryl-carrier protein] ligase: QUB73_29510.
* Isochorismate <=> Salicylate. Isochorismate <=> Salicylate + Pyruvate (R06602, EC 4.2.99.21). Catalysed by isochorismate pyruvate lyase: QUB73_23025.
* Phylloquinol <=> Phylloquinone. Phylloquinone + NADH + H+ <=> Phylloquinol + NAD+ (R03816, EC 1.6.5.2). Catalysed by NAD(P)H dehydrogenase (quinone): QUB73_10840, QUB73_12440; NAD(P)H dehydrogenase (quinone): QUB73_04265; NAD(P)H dehydrogenase (quinone): QUB73_12305.
* Diacetyl <=> (S)-Acetoin. Diacetyl + NADH + H+ <=> (S)-Acetoin + NAD+ (R09078, EC 1.1.1.304). Catalysed by meso-butanediol dehydrogenase / (S,S)-butanediol dehydrogenase / diacetyl reductase: QUB73_21790, QUB73_21805.
* L-Valine <=> 3-Methyl-2-oxobutanoic acid. L-Valine + H2O + NAD+ <=> 3-Methyl-2-oxobutanoic acid + Ammonia + NADH + H+ (R01434, EC 1.4.1.9). Catalysed by leucine dehydrogenase: QUB73_05285.
* L-Isoleucine <=> (S)-3-Methyl-2-oxopentanoic acid. L-Isoleucine + NAD+ + H2O <=> (S)-3-Methyl-2-oxopentanoic acid + Ammonia + NADH + H+ (R02196, EC 1.4.1.9). Catalysed by leucine dehydrogenase: QUB73_05285.
* 2-Oxoglutarate <=> Succinyl-CoA. 2-Oxoglutarate + CoA + NAD+ <=> Succinyl-CoA + CO2 + NADH + H+ (R08549, EC 1.2.1.105). Catalysed by 2-oxoglutarate dehydrogenase E1 component: QUB73_25965; dihydrolipoyl dehydrogenase: lpdA; 2-oxoglutarate dehydrogenase E2 component (dihydrolipoamide succinyltransferase): odhB (QUB73_25960).
* L-Glutamate <=> 2-Oxoglutarate. 2 L-Glutamate + NADP+ <=> L-Glutamine + 2-Oxoglutarate + NADPH + H+ (R00114, EC 1.4.1.13). Catalysed by glutamate synthase (NADPH) large chain: gltB (QUB73_05450); glutamate synthase (NADPH) small chain: QUB73_05445.
* L-Glutamate <=> L-Glutamyl 5-phosphate. ATP + L-Glutamate <=> ADP + L-Glutamyl 5-phosphate (R00239, EC 2.7.2.11). Catalysed by glutamate 5-kinase: proB (QUB73_21640).
* L-Glutamate <=> N-Acetyl-L-glutamate. Acetyl-CoA + L-Glutamate <=> CoA + N-Acetyl-L-glutamate (R00259, EC 2.3.1.1). Catalysed by glutamate N-acetyltransferase / amino-acid N-acetyltransferase: argJ (QUB73_04395).
* N-Acetyl-L-glutamate <=> N-Acetyl-L-glutamate 5-phosphate. ATP + N-Acetyl-L-glutamate <=> ADP + N-Acetyl-L-glutamate 5-phosphate (R02649, EC 2.7.2.8). Catalysed by acetylglutamate kinase: argB (QUB73_24520).
* Uroporphyrinogen I <=> Coproporphyrinogen I. Uroporphyrinogen I <=> Coproporphyrinogen I + 4 CO2 (R04972, EC 4.1.1.37). Catalysed by uroporphyrinogen decarboxylase: hemE.
* Heme <=> Heme O. Heme + H2O + trans,trans-Farnesyl diphosphate <=> Heme O + Diphosphate (R07411, EC 2.5.1.141). Catalysed by heme o synthase: QUB73_23360.
* Heme O <=> Heme A. Heme O + H2O + 2 Acceptor <=> Heme A + 2 Reduced acceptor (R07412, EC 1.17.99.9). Catalysed by heme a synthase: QUB73_18580.
* Heme <=> Biliverdin-IX-delta. Heme + 3 Reduced acceptor + 3 Oxygen <=> Biliverdin-IX-delta + CO + Fe2+ + 3 Acceptor + 3 H2O (R11816, EC 1.14.99.58). Catalysed by heme oxygenase (biliverdin-IX-beta and delta-forming): QUB73_09600.
* 3-Phospho-D-glycerate <=> 3-Phospho-D-glyceroyl phosphate. ATP + 3-Phospho-D-glycerate <=> ADP + 3-Phospho-D-glyceroyl phosphate (R01512, EC 2.7.2.3). Catalysed by phosphoglycerate kinase: QUB73_05745.
* 3-Phospho-D-glycerate <=> 3-Phosphonooxypyruvate. 3-Phospho-D-glycerate + NAD+ <=> 3-Phosphonooxypyruvate + NADH + H+ (R01513, EC 1.1.1.95). Catalysed by D-3-phosphoglycerate dehydrogenase / 2-oxoglutarate reductase: serA (QUB73_05905), serA (QUB73_10250).
* L-Serine <=> Pyruvate. L-Serine <=> Pyruvate + Ammonia (R00220, EC 4.3.1.17, 4.3.1.19). Catalysed by L-serine dehydratase: QUB73_24395; threonine dehydratase: QUB73_10550, eutB (QUB73_15720), QUB73_18855, QUB73_23800.
* L-Serine <=> O-Phospho-L-serine. O-Phospho-L-serine + H2O <=> L-Serine + Orthophosphate (R00582, EC 3.1.3.3). Catalysed by phosphoserine phosphatase: serB (QUB73_09980).
* O-Phospho-L-serine <=> 3-Phosphonooxypyruvate. O-Phospho-L-serine + 2-Oxoglutarate <=> 3-Phosphonooxypyruvate + L-Glutamate (R04173, EC 2.6.1.52). Catalysed by phosphoserine aminotransferase: QUB73_05900.
* L-Cystathionine <=> L-Cysteine. L-Cystathionine + H2O <=> L-Cysteine + Ammonia + 2-Oxobutanoate (R01001, EC 4.4.1.1). Catalysed by cystathionine gamma-lyase: QUB73_17140.
* L-Cystathionine <=> L-Homocysteine. L-Cystathionine + H2O <=> L-Homocysteine + Ammonia + Pyruvate (R01286, EC 4.4.1.13). Catalysed by cysteine-S-conjugate beta-lyase: metC (QUB73_16370).
* L-Homocysteine <=> L-Methionine. 5-Methyltetrahydrofolate + L-Homocysteine <=> Tetrahydrofolate + L-Methionine (R00946, EC 2.1.1.13). Catalysed by 5-methyltetrahydrofolate--homocysteine methyltransferase: metH (QUB73_11855), bmt (QUB73_16905), QUB73_18530.
* 2-(2'-Methylthio)ethylmalic acid <=> 3-(2'-Methylthio)ethylmalic acid (R08620, EC 4.2.1.170). Catalysed by 3-isopropylmalate/(R)-2-methylmalate dehydratase large subunit: leuC.
* 2-Oxo-5-methylthiopentanoic acid <=> Homomethionine. 2-Oxo-5-methylthiopentanoic acid + L-Amino acid <=> Homomethionine + 2-Oxo acid (R08622, EC 2.6.1.-). Catalysed by branched-chain amino acid aminotransferase: QUB73_08435, QUB73_12210.
* D-Glycerate <=> 2-Phospho-D-glycerate. D-Glycerate + ATP <=> 2-Phospho-D-glycerate + ADP (R08572, EC 2.7.1.165). Catalysed by glycerate 2-kinase: QUB73_04250, QUB73_06600.
* 2-Phospho-D-glycerate <=> Phosphoenolpyruvate. 2-Phospho-D-glycerate <=> Phosphoenolpyruvate + H2O (R00658, EC 4.2.1.11). Catalysed by enolase 1/2/3: eno (QUB73_15545), eno (QUB73_28125).
* 2-Phospho-D-glycerate <=> 3-Phospho-D-glycerate (R01518, EC 5.4.2.11). Catalysed by 2,3-bisphosphoglycerate-dependent phosphoglycerate mutase: QUB73_06795, QUB73_26410.
* Ammonia <=> L-Glutamine. L-Glutamine + H2O <=> L-Glutamate + Ammonia (R00256, EC 3.5.1.2, 6.3.5.5). Catalysed by glutaminase: QUB73_26085; carbamoyl-phosphate synthase large subunit: carB, QUB73_29920; carbamoyl-phosphate synthase small subunit: carA; phosphoribosylformylglycinamidine synthase subunit PurQ / glutaminase: purQ (QUB73_11695).
* L-Proline <=> (S)-1-Pyrroline-5-carboxylate. L-Proline + NAD+ <=> (S)-1-Pyrroline-5-carboxylate + NADH + H+ (R01248, EC 1.5.1.2). Catalysed by pyrroline-5-carboxylate reductase: QUB73_04845, proC (QUB73_08395).
* L-Proline <=> (S)-1-Pyrroline-5-carboxylate. L-Proline + NADP+ <=> (S)-1-Pyrroline-5-carboxylate + NADPH + H+ (R01251, EC 1.5.1.2). Catalysed by pyrroline-5-carboxylate reductase: QUB73_04845, proC.
* L-Proline <=> (S)-1-Pyrroline-5-carboxylate. L-Proline + Quinone <=> (S)-1-Pyrroline-5-carboxylate + Hydroquinone (R01253, EC 1.5.5.2). Catalysed by RHH-type transcriptional regulator, proline utilization regulon repressor / proline dehydrogenase / delta 1-pyrroline-5-carboxylate dehydrogenase: putA (QUB73_24920).
* ATP + Glycerol <=> ADP + sn-Glycerol 3-phosphate (R00847, EC 2.7.1.30). Catalysed by glycerol kinase: glpK (QUB73_06055).
* Links Glycerol and Glycerone. Glycerol + NAD+ <=> Glycerone + NADH + H+ (R01034, EC 1.1.1.6). Catalysed by glycerol dehydrogenase: QUB73_29980.
* Links D-Glyceraldehyde and D-Glycerate. D-Glyceraldehyde + NAD+ + H2O <=> D-Glycerate + NADH + H+ (R01752, EC 1.2.1.3). Catalysed by aldehyde dehydrogenase (NAD+): QUB73_11595, QUB73_19415.
* CDP-diacylglycerol <=> Phosphatidylserine. CDP-diacylglycerol + L-Serine <=> CMP + Phosphatidylserine (R01800, EC 2.7.8.8). Catalysed by CDP-diacylglycerol---serine O-phosphatidyltransferase: QUB73_18190, QUB73_27020.
* Phosphatidylserine <=> Phosphatidylethanolamine. Phosphatidylserine <=> Phosphatidylethanolamine + CO2 (R02055, EC 4.1.1.65). Catalysed by phosphatidylserine decarboxylase: QUB73_18195.
* Phosphatidate <=> CDP-diacylglycerol. CTP + Phosphatidate <=> Diphosphate + CDP-diacylglycerol (R01799, EC 2.7.7.41). Catalysed by phosphatidate cytidylyltransferase: QUB73_10965, QUB73_14600.
* CDP-diacylglycerol <=> Phosphatidylcholine. CDP-diacylglycerol + Choline <=> CMP + Phosphatidylcholine (R05794, EC 2.7.8.24). Catalysed by phosphatidylcholine synthase: QUB73_15480.
* Phosphatidate <=> 1-Acyl-sn-glycerol 3-phosphate. Phosphatidate + CoA <=> 1-Acyl-sn-glycerol 3-phosphate + Acyl-CoA (R02241, EC 2.3.1.51). Catalysed by 1-acyl-sn-glycerol-3-phosphate acyltransferase: QUB73_02160.
* Phosphatidylethanolamine <=> Phosphatidyl-N-methylethanolamine. S-Adenosyl-L-methionine + Phosphatidylethanolamine <=> S-Adenosyl-L-homocysteine + Phosphatidyl-N-methylethanolamine (R02056, EC 2.1.1.17). Catalysed by phosphatidylethanolamine/phosphatidyl-N-methylethanolamine N-methyltransferase: QUB73_26560.
